Organism: Homo sapiens

Associated metabolites
PC(18:2(9Z,12Z)/LTE4); PC(18:2(9Z,12Z)/PGD1); PC(18:2(9Z,12Z)/PGD2); PC(18:2(9Z,12Z)/PGE1); PC(18:2(9Z,12Z)/PGE2); PC(18:2(9Z,12Z)/PGF1alpha); PC(18:2(9Z,12Z)/PGJ2); PC(18:2(9Z,12Z)/TXB2); PC(18:3(10,12,15)-OH(9)/14:0); PC(18:3(10,12,15)-OH(9)/14:1(9Z)); PC(18:3(10,12,15)-OH(9)/15:0); PC(18:3(10,12,15)-OH(9)/16:0); PC(18:3(10,12,15)-OH(9)/16:1(9Z)); PC(18:3(10,12,15)-OH(9)/17:0); PC(18:3(10,12,15)-OH(9)/18:0); PC(18:3(10,12,15)-OH(9)/18:1(11Z)); PC(18:3(10,12,15)-OH(9)/18:1(9Z)); PC(18:3(10,12,15)-OH(9)/18:2(9Z,12Z)); PC(18:3(10,12,15)-OH(9)/18:3(6Z,9Z,12Z)); PC(18:3(10,12,15)-OH(9)/18:3(9Z,12Z,15Z)); PC(18:3(10,12,15)-OH(9)/18:4(6Z,9Z,12Z,15Z)); PC(18:3(10,12,15)-OH(9)/20:0); PC(18:3(10,12,15)-OH(9)/20:1(11Z)); PC(18:3(10,12,15)-OH(9)/20:2(11Z,14Z)); PC(18:3(10,12,15)-OH(9)/20:3(5Z,8Z,11Z)); PC(18:3(10,12,15)-OH(9)/20:3(8Z,11Z,14Z)); PC(18:3(10,12,15)-OH(9)/20:4(5Z,8Z,11Z,14Z)); PC(18:3(10,12,15)-OH(9)/20:4(8Z,11Z,14Z,17Z)); PC(18:3(10,12,15)-OH(9)/20:5(5Z,8Z,11Z,14Z,17Z)); PC(18:3(10,12,15)-OH(9)/22:0); PC(18:3(10,12,15)-OH(9)/22:1(13Z)); PC(18:3(10,12,15)-OH(9)/22:2(13Z,16Z)); PC(18:3(10,12,15)-OH(9)/22:3(10Z,13Z,16Z)); PC(18:3(10,12,15)-OH(9)/22:4(7Z,10Z,13Z,16Z)); PC(18:3(10,12,15)-OH(9)/22:5(4Z,7Z,10Z,13Z,16Z)); PC(18:3(10,12,15)-OH(9)/22:5(7Z,10Z,13Z,16Z,19Z)); PC(18:3(10,12,15)-OH(9)/22:6(4Z,7Z,10Z,13Z,16Z,19Z)); PC(18:3(10,12,15)-OH(9)/24:0); PC(18:3(10,12,15)-OH(9)/24:1(15Z)); PC(18:3(10,12,15)-OH(9)/2:0); PC(18:3(10,12,15)-OH(9)/DiMe(11,3)); PC(18:3(10,12,15)-OH(9)/DiMe(11,5)); PC(18:3(10,12,15)-OH(9)/DiMe(13,5)); PC(18:3(10,12,15)-OH(9)/DiMe(9,3)); PC(18:3(10,12,15)-OH(9)/DiMe(9,5)); PC(18:3(10,12,15)-OH(9)/P-16:0); PC(18:3(10,12,15)-OH(9)/P-18:0); PC(18:3(10,12,15)-OH(9)/P-18:1(11Z)); PC(18:3(10,12,15)-OH(9)/P-18:1(9Z)); PC(18:3(6Z,9Z,12Z)/18:1(12Z)-2OH(9,10)); PC(18:3(6Z,9Z,12Z)/18:1(12Z)-O(9S,10R)); PC(18:3(6Z,9Z,12Z)/18:1(9Z)-O(12,13)); PC(18:3(6Z,9Z,12Z)/18:2(10E,12Z)+=O(9)); PC(18:3(6Z,9Z,12Z)/18:2(9Z,11E)+=O(13)); PC(18:3(6Z,9Z,12Z)/18:3(10,12,15)-OH(9)); PC(18:3(6Z,9Z,12Z)/18:3(9,11,15)-OH(13)); PC(18:3(6Z,9Z,12Z)/20:3(5Z,11Z,14Z)-O(8,9)); PC(18:3(6Z,9Z,12Z)/20:3(5Z,8Z,11Z)-O(14R,15S)); PC(18:3(6Z,9Z,12Z)/20:3(5Z,8Z,14Z)-O(11S,12R)); PC(18:3(6Z,9Z,12Z)/20:3(6,8,11)-OH(5)); PC(18:3(6Z,9Z,12Z)/20:3(8Z,11Z,14Z)-2OH(5,6)); PC(18:3(6Z,9Z,12Z)/20:3(8Z,11Z,14Z)-O(5,6)); PC(18:3(6Z,9Z,12Z)/20:4(5E,8Z,12Z,14Z)-OH(11R)); PC(18:3(6Z,9Z,12Z)/20:4(5Z,7E,11Z,14Z)-OH(9)); PC(18:3(6Z,9Z,12Z)/20:4(5Z,8Z,10E,14Z)-OH(12S)); PC(18:3(6Z,9Z,12Z)/20:4(5Z,8Z,11Z,13E)+=O(15)); PC(18:3(6Z,9Z,12Z)/20:4(5Z,8Z,11Z,13E)-OH(15S)); PC(18:3(6Z,9Z,12Z)/20:4(5Z,8Z,11Z,14Z)-OH(16R)); PC(18:3(6Z,9Z,12Z)/20:4(5Z,8Z,11Z,14Z)-OH(17)); PC(18:3(6Z,9Z,12Z)/20:4(5Z,8Z,11Z,14Z)-OH(18R)); PC(18:3(6Z,9Z,12Z)/20:4(5Z,8Z,11Z,14Z)-OH(19S)); PC(18:3(6Z,9Z,12Z)/20:4(5Z,8Z,11Z,14Z)-OH(20)); PC(18:3(6Z,9Z,12Z)/20:4(6E,8Z,11Z,13E)-2OH(5S,15S)); PC(18:3(6Z,9Z,12Z)/20:4(6E,8Z,11Z,14Z)+=O(5)); PC(18:3(6Z,9Z,12Z)/20:4(6E,8Z,11Z,14Z)-OH(5S)); PC(18:3(6Z,9Z,12Z)/20:4(6Z,8E,10E,14Z)-2OH(5S,12R)); PC(18:3(6Z,9Z,12Z)/20:4(7E,9E,11Z,13E)-3OH(5S,6R,15S)); PC(18:3(6Z,9Z,12Z)/20:4(8Z,11Z,14Z,17Z)-2OH(5S,6R)); PC(18:3(6Z,9Z,12Z)/20:5(5Z,8Z,10E,14Z,17Z)-OH(12)); PC(18:3(6Z,9Z,12Z)/20:5(5Z,8Z,11Z,14Z,16E)-OH(18)); PC(18:3(6Z,9Z,12Z)/20:5(5Z,8Z,11Z,14Z,16E)-OH(18R)); PC(18:3(6Z,9Z,12Z)/20:5(6E,8Z,11Z,14Z,17Z)-OH(5)); PC(18:3(6Z,9Z,12Z)/20:5(7Z,9Z,11E,13E,17Z)-3OH(5,6,15)); PC(18:3(6Z,9Z,12Z)/22:5(4Z,7Z,10Z,13Z,19Z)-O(16,17)); PC(18:3(6Z,9Z,12Z)/22:6(4Z,7Z,10Z,12E,16Z,19Z)-OH(14)); PC(18:3(6Z,9Z,12Z)/22:6(4Z,7Z,10Z,13E,15E,19Z)-OH(17)); PC(18:3(6Z,9Z,12Z)/22:6(4Z,7Z,11E,13Z,15E,19Z)-2OH(10S,17)); PC(18:3(6Z,9Z,12Z)/22:6(4Z,8Z,10Z,13Z,16Z,19Z)-OH(7)); PC(18:3(6Z,9Z,12Z)/22:6(5Z,7Z,10Z,13Z,16Z,19Z)-OH(4)); PC(18:3(6Z,9Z,12Z)/22:6(5Z,8E,10Z,13Z,15E,19Z)-2OH(7S, 17S)); PC(18:3(6Z,9Z,12Z)/5-iso PGF2VI); PC(18:3(6Z,9Z,12Z)/6 keto-PGF1alpha); PC(18:3(6Z,9Z,12Z)/LTE4); PC(18:3(6Z,9Z,12Z)/PGD1); PC(18:3(6Z,9Z,12Z)/PGD2); PC(18:3(6Z,9Z,12Z)/PGE1); PC(18:3(6Z,9Z,12Z)/PGE2); PC(18:3(6Z,9Z,12Z)/PGF1alpha); PC(18:3(6Z,9Z,12Z)/PGF2alpha); PC(18:3(6Z,9Z,12Z)/PGJ2); PC(18:3(6Z,9Z,12Z)/TXB2); PC(18:3(9,11,15)-OH(13)/14:0); PC(18:3(9,11,15)-OH(13)/14:1(9Z)); PC(18:3(9,11,15)-OH(13)/15:0); PC(18:3(9,11,15)-OH(13)/16:0); PC(18:3(9,11,15)-OH(13)/16:1(9Z)); PC(18:3(9,11,15)-OH(13)/17:0); PC(18:3(9,11,15)-OH(13)/18:0); PC(18:3(9,11,15)-OH(13)/18:1(11Z)); PC(18:3(9,11,15)-OH(13)/18:1(9Z)); PC(18:3(9,11,15)-OH(13)/18:2(9Z,12Z)); PC(18:3(9,11,15)-OH(13)/18:3(6Z,9Z,12Z)); PC(18:3(9,11,15)-OH(13)/18:3(9Z,12Z,15Z)); PC(18:3(9,11,15)-OH(13)/18:4(6Z,9Z,12Z,15Z)); PC(18:3(9,11,15)-OH(13)/20:0); PC(18:3(9,11,15)-OH(13)/20:1(11Z)); PC(18:3(9,11,15)-OH(13)/20:2(11Z,14Z)); PC(18:3(9,11,15)-OH(13)/20:3(5Z,8Z,11Z)); PC(18:3(9,11,15)-OH(13)/20:3(8Z,11Z,14Z)); PC(18:3(9,11,15)-OH(13)/20:4(5Z,8Z,11Z,14Z)); PC(18:3(9,11,15)-OH(13)/20:4(8Z,11Z,14Z,17Z)); PC(18:3(9,11,15)-OH(13)/20:5(5Z,8Z,11Z,14Z,17Z)); PC(18:3(9,11,15)-OH(13)/22:0); PC(18:3(9,11,15)-OH(13)/22:1(13Z)); PC(18:3(9,11,15)-OH(13)/22:2(13Z,16Z)); PC(18:3(9,11,15)-OH(13)/22:3(10Z,13Z,16Z)); PC(18:3(9,11,15)-OH(13)/22:4(7Z,10Z,13Z,16Z)); PC(18:3(9,11,15)-OH(13)/22:5(4Z,7Z,10Z,13Z,16Z)); PC(18:3(9,11,15)-OH(13)/22:5(7Z,10Z,13Z,16Z,19Z)); PC(18:3(9,11,15)-OH(13)/22:6(4Z,7Z,10Z,13Z,16Z,19Z)); PC(18:3(9,11,15)-OH(13)/24:0); PC(18:3(9,11,15)-OH(13)/24:1(15Z)); PC(18:3(9,11,15)-OH(13)/2:0); PC(18:3(9,11,15)-OH(13)/DiMe(11,3)); PC(18:3(9,11,15)-OH(13)/DiMe(11,5)); PC(18:3(9,11,15)-OH(13)/DiMe(13,5)); PC(18:3(9,11,15)-OH(13)/DiMe(9,3)); PC(18:3(9,11,15)-OH(13)/DiMe(9,5)); PC(18:3(9,11,15)-OH(13)/P-16:0); PC(18:3(9,11,15)-OH(13)/P-18:0); PC(18:3(9,11,15)-OH(13)/P-18:1(11Z)); PC(18:3(9,11,15)-OH(13)/P-18:1(9Z)); PC(18:3(9Z,12Z,15Z)/18:1(12Z)-2OH(9,10)); PC(18:3(9Z,12Z,15Z)/18:1(12Z)-O(9S,10R)); PC(18:3(9Z,12Z,15Z)/18:1(9Z)-O(12,13)); PC(18:3(9Z,12Z,15Z)/18:2(10E,12Z)+=O(9)); PC(18:3(9Z,12Z,15Z)/18:2(9Z,11E)+=O(13)); PC(18:3(9Z,12Z,15Z)/18:3(10,12,15)-OH(9)); PC(18:3(9Z,12Z,15Z)/18:3(9,11,15)-OH(13)); PC(18:3(9Z,12Z,15Z)/19:0); PC(18:3(9Z,12Z,15Z)/19:1(9Z)); PC(18:3(9Z,12Z,15Z)/20:3(5Z,11Z,14Z)-O(8,9)); PC(18:3(9Z,12Z,15Z)/20:3(5Z,8Z,11Z)-O(14R,15S)); PC(18:3(9Z,12Z,15Z)/20:3(5Z,8Z,14Z)-O(11S,12R)); PC(18:3(9Z,12Z,15Z)/20:3(6,8,11)-OH(5)); PC(18:3(9Z,12Z,15Z)/20:3(8Z,11Z,14Z)-2OH(5,6)); PC(18:3(9Z,12Z,15Z)/20:3(8Z,11Z,14Z)-O(5,6)); PC(18:3(9Z,12Z,15Z)/20:4(5E,8Z,12Z,14Z)-OH(11R)); PC(18:3(9Z,12Z,15Z)/20:4(5Z,7E,11Z,14Z)-OH(9)); PC(18:3(9Z,12Z,15Z)/20:4(5Z,8Z,10E,14Z)-OH(12S)); PC(18:3(9Z,12Z,15Z)/20:4(5Z,8Z,11Z,13E)+=O(15)); PC(18:3(9Z,12Z,15Z)/20:4(5Z,8Z,11Z,13E)-OH(15S)); PC(18:3(9Z,12Z,15Z)/20:4(5Z,8Z,11Z,14Z)-OH(16R)); PC(18:3(9Z,12Z,15Z)/20:4(5Z,8Z,11Z,14Z)-OH(17)); PC(18:3(9Z,12Z,15Z)/20:4(5Z,8Z,11Z,14Z)-OH(18R)); PC(18:3(9Z,12Z,15Z)/20:4(5Z,8Z,11Z,14Z)-OH(19S)); PC(18:3(9Z,12Z,15Z)/20:4(5Z,8Z,11Z,14Z)-OH(20)); PC(18:3(9Z,12Z,15Z)/20:4(6E,8Z,11Z,13E)-2OH(5S,15S)); PC(18:3(9Z,12Z,15Z)/20:4(6E,8Z,11Z,14Z)+=O(5)); PC(18:3(9Z,12Z,15Z)/20:4(6E,8Z,11Z,14Z)-OH(5S)); PC(18:3(9Z,12Z,15Z)/20:4(6Z,8E,10E,14Z)-2OH(5S,12R)); PC(18:3(9Z,12Z,15Z)/20:4(7E,9E,11Z,13E)-3OH(5S,6R,15S)); PC(18:3(9Z,12Z,15Z)/20:4(8Z,11Z,14Z,17Z)-2OH(5S,6R)); PC(18:3(9Z,12Z,15Z)/20:5(5Z,8Z,10E,14Z,17Z)-OH(12)); PC(18:3(9Z,12Z,15Z)/20:5(5Z,8Z,11Z,14Z,16E)-OH(18)); PC(18:3(9Z,12Z,15Z)/20:5(5Z,8Z,11Z,14Z,16E)-OH(18R)); PC(18:3(9Z,12Z,15Z)/20:5(6E,8Z,11Z,14Z,17Z)-OH(5)); PC(18:3(9Z,12Z,15Z)/20:5(7Z,9Z,11E,13E,17Z)-3OH(5,6,15)); PC(18:3(9Z,12Z,15Z)/22:5(4Z,7Z,10Z,13Z,19Z)-O(16,17)); PC(18:3(9Z,12Z,15Z)/22:6(4Z,7Z,10Z,12E,16Z,19Z)-OH(14)); PC(18:3(9Z,12Z,15Z)/22:6(4Z,7Z,10Z,13E,15E,19Z)-OH(17)); PC(18:3(9Z,12Z,15Z)/22:6(4Z,7Z,11E,13Z,15E,19Z)-2OH(10S,17)); PC(18:3(9Z,12Z,15Z)/22:6(4Z,8Z,10Z,13Z,16Z,19Z)-OH(7)); PC(18:3(9Z,12Z,15Z)/22:6(5Z,7Z,10Z,13Z,16Z,19Z)-OH(4)); PC(18:3(9Z,12Z,15Z)/22:6(5Z,8E,10Z,13Z,15E,19Z)-2OH(7S, 17S)); PC(18:3(9Z,12Z,15Z)/5-iso PGF2VI); PC(18:3(9Z,12Z,15Z)/6 keto-PGF1alpha); PC(18:3(9Z,12Z,15Z)/LTE4); PC(18:3(9Z,12Z,15Z)/PGD1); PC(18:3(9Z,12Z,15Z)/PGD2); PC(18:3(9Z,12Z,15Z)/PGE1); PC(18:3(9Z,12Z,15Z)/PGE2); PC(18:3(9Z,12Z,15Z)/PGF1alpha); PC(18:3(9Z,12Z,15Z)/PGF2alpha); PC(18:3(9Z,12Z,15Z)/PGJ2); PC(18:3(9Z,12Z,15Z)/TXB2); PC(18:4(6Z,9Z,12Z,15Z)/18:1(12Z)-2OH(9,10)); PC(18:4(6Z,9Z,12Z,15Z)/18:1(12Z)-O(9S,10R)); PC(18:4(6Z,9Z,12Z,15Z)/18:1(9Z)-O(12,13)); PC(18:4(6Z,9Z,12Z,15Z)/18:2(10E,12Z)+=O(9)); PC(18:4(6Z,9Z,12Z,15Z)/18:2(9Z,11E)+=O(13)); PC(18:4(6Z,9Z,12Z,15Z)/18:3(10,12,15)-OH(9)); PC(18:4(6Z,9Z,12Z,15Z)/18:3(9,11,15)-OH(13)); PC(18:4(6Z,9Z,12Z,15Z)/20:3(5Z,11Z,14Z)-O(8,9)); PC(18:4(6Z,9Z,12Z,15Z)/20:3(5Z,8Z,11Z)-O(14R,15S)); PC(18:4(6Z,9Z,12Z,15Z)/20:3(5Z,8Z,14Z)-O(11S,12R)); PC(18:4(6Z,9Z,12Z,15Z)/20:3(6,8,11)-OH(5)); PC(18:4(6Z,9Z,12Z,15Z)/20:3(8Z,11Z,14Z)-2OH(5,6)); PC(18:4(6Z,9Z,12Z,15Z)/20:3(8Z,11Z,14Z)-O(5,6)); PC(18:4(6Z,9Z,12Z,15Z)/20:4(5E,8Z,12Z,14Z)-OH(11R)); PC(18:4(6Z,9Z,12Z,15Z)/20:4(5Z,7E,11Z,14Z)-OH(9)); PC(18:4(6Z,9Z,12Z,15Z)/20:4(5Z,8Z,10E,14Z)-OH(12S)); PC(18:4(6Z,9Z,12Z,15Z)/20:4(5Z,8Z,11Z,13E)+=O(15)); PC(18:4(6Z,9Z,12Z,15Z)/20:4(5Z,8Z,11Z,13E)-OH(15S)); PC(18:4(6Z,9Z,12Z,15Z)/20:4(5Z,8Z,11Z,14Z)-OH(16R)); PC(18:4(6Z,9Z,12Z,15Z)/20:4(5Z,8Z,11Z,14Z)-OH(17)); PC(18:4(6Z,9Z,12Z,15Z)/20:4(5Z,8Z,11Z,14Z)-OH(18R)); PC(18:4(6Z,9Z,12Z,15Z)/20:4(5Z,8Z,11Z,14Z)-OH(19S)); PC(18:4(6Z,9Z,12Z,15Z)/20:4(5Z,8Z,11Z,14Z)-OH(20)); PC(18:4(6Z,9Z,12Z,15Z)/20:4(6E,8Z,11Z,13E)-2OH(5S,15S)); PC(18:4(6Z,9Z,12Z,15Z)/20:4(6E,8Z,11Z,14Z)+=O(5)); PC(18:4(6Z,9Z,12Z,15Z)/20:4(6E,8Z,11Z,14Z)-OH(5S)); PC(18:4(6Z,9Z,12Z,15Z)/20:4(6Z,8E,10E,14Z)-2OH(5S,12R)); PC(18:4(6Z,9Z,12Z,15Z)/20:4(7E,9E,11Z,13E)-3OH(5S,6R,15S)); PC(18:4(6Z,9Z,12Z,15Z)/20:4(8Z,11Z,14Z,17Z)-2OH(5S,6R)); PC(18:4(6Z,9Z,12Z,15Z)/20:5(5Z,8Z,10E,14Z,17Z)-OH(12)); PC(18:4(6Z,9Z,12Z,15Z)/20:5(5Z,8Z,11Z,14Z,16E)-OH(18)); PC(18:4(6Z,9Z,12Z,15Z)/20:5(5Z,8Z,11Z,14Z,16E)-OH(18R)); PC(18:4(6Z,9Z,12Z,15Z)/20:5(6E,8Z,11Z,14Z,17Z)-OH(5)); PC(18:4(6Z,9Z,12Z,15Z)/20:5(7Z,9Z,11E,13E,17Z)-3OH(5,6,15)); PC(18:4(6Z,9Z,12Z,15Z)/22:5(4Z,7Z,10Z,13Z,19Z)-O(16,17)); PC(18:4(6Z,9Z,12Z,15Z)/22:6(4Z,7Z,10Z,12E,16Z,19Z)-OH(14)); PC(18:4(6Z,9Z,12Z,15Z)/22:6(4Z,7Z,10Z,13E,15E,19Z)-OH(17)); PC(18:4(6Z,9Z,12Z,15Z)/22:6(4Z,7Z,11E,13Z,15E,19Z)-2OH(10S,17)); PC(18:4(6Z,9Z,12Z,15Z)/22:6(4Z,8Z,10Z,13Z,16Z,19Z)-OH(7)); PC(18:4(6Z,9Z,12Z,15Z)/22:6(5Z,7Z,10Z,13Z,16Z,19Z)-OH(4)); PC(18:4(6Z,9Z,12Z,15Z)/22:6(5Z,8E,10Z,13Z,15E,19Z)-2OH(7S, 17S)); PC(18:4(6Z,9Z,12Z,15Z)/5-iso PGF2VI); PC(18:4(6Z,9Z,12Z,15Z)/6 keto-PGF1alpha); PC(18:4(6Z,9Z,12Z,15Z)/LTE4); PC(18:4(6Z,9Z,12Z,15Z)/PGD1); PC(18:4(6Z,9Z,12Z,15Z)/PGD2); PC(18:4(6Z,9Z,12Z,15Z)/PGE1); PC(18:4(6Z,9Z,12Z,15Z)/PGE2); PC(18:4(6Z,9Z,12Z,15Z)/PGF1alpha); PC(18:4(6Z,9Z,12Z,15Z)/PGF2alpha); PC(18:4(6Z,9Z,12Z,15Z)/PGJ2); PC(18:4(6Z,9Z,12Z,15Z)/TXB2); PC(20:0/18:1(12Z)-2OH(9,10)); PC(20:0/18:1(12Z)-O(9S,10R)); PC(20:0/18:1(9Z)-O(12,13)); PC(20:0/18:2(10E,12Z)+=O(9)); PC(20:0/18:2(9Z,11E)+=O(13)); PC(20:0/18:3(10,12,15)-OH(9)); PC(20:0/18:3(9,11,15)-OH(13)); PC(20:0/20:3(5Z,11Z,14Z)-O(8,9)); PC(20:0/20:3(5Z,8Z,11Z)-O(14R,15S)); PC(20:0/20:3(5Z,8Z,14Z)-O(11S,12R)); PC(20:0/20:3(6,8,11)-OH(5)); PC(20:0/20:3(8Z,11Z,14Z)-2OH(5,6)); PC(20:0/20:3(8Z,11Z,14Z)-O(5,6)); PC(20:0/20:4(5E,8Z,12Z,14Z)-OH(11R)); PC(20:0/20:4(5Z,7E,11Z,14Z)-OH(9)); PC(20:0/20:4(5Z,8Z,10E,14Z)-OH(12S)); PC(20:0/20:4(5Z,8Z,11Z,13E)+=O(15)); PC(20:0/20:4(5Z,8Z,11Z,13E)-OH(15S)); PC(20:0/20:4(5Z,8Z,11Z,14Z)-OH(16R)); PC(20:0/20:4(5Z,8Z,11Z,14Z)-OH(17)); PC(20:0/20:4(5Z,8Z,11Z,14Z)-OH(18R)); PC(20:0/20:4(5Z,8Z,11Z,14Z)-OH(19S)); PC(20:0/20:4(5Z,8Z,11Z,14Z)-OH(20)); PC(20:0/20:4(6E,8Z,11Z,13E)-2OH(5S,15S)); PC(20:0/20:4(6E,8Z,11Z,14Z)+=O(5)); PC(20:0/20:4(6E,8Z,11Z,14Z)-OH(5S)); PC(20:0/20:4(6Z,8E,10E,14Z)-2OH(5S,12R)); PC(20:0/20:4(7E,9E,11Z,13E)-3OH(5S,6R,15S)); PC(20:0/20:4(8Z,11Z,14Z,17Z)-2OH(5S,6R)); PC(20:0/20:5(5Z,8Z,10E,14Z,17Z)-OH(12)); PC(20:0/20:5(5Z,8Z,11Z,14Z,16E)-OH(18)); PC(20:0/20:5(5Z,8Z,11Z,14Z,16E)-OH(18R)); PC(20:0/20:5(6E,8Z,11Z,14Z,17Z)-OH(5)); PC(20:0/20:5(7Z,9Z,11E,13E,17Z)-3OH(5,6,15)); PC(20:0/22:5(4Z,7Z,10Z,13Z,19Z)-O(16,17)); PC(20:0/22:6(4Z,7Z,10Z,12E,16Z,19Z)-OH(14)); PC(20:0/22:6(4Z,7Z,10Z,13E,15E,19Z)-OH(17)); PC(20:0/22:6(4Z,7Z,11E,13Z,15E,19Z)-2OH(10S,17)); PC(20:0/22:6(4Z,8Z,10Z,13Z,16Z,19Z)-OH(7)); PC(20:0/22:6(5Z,7Z,10Z,13Z,16Z,19Z)-OH(4)); PC(20:0/22:6(5Z,8E,10Z,13Z,15E,19Z)-2OH(7S, 17S)); PC(20:0/5-iso PGF2VI); PC(20:0/6 keto-PGF1alpha); PC(20:0/LTE4); PC(20:0/PGD1); PC(20:0/PGD2); PC(20:0/PGE1); PC(20:0/PGE2); PC(20:0/PGF1alpha); PC(20:0/PGF2alpha); PC(20:0/PGJ2); PC(20:0/TXB2); PC(20:1(11Z)/18:1(12Z)-2OH(9,10)); PC(20:1(11Z)/18:1(12Z)-O(9S,10R)); PC(20:1(11Z)/18:1(9Z)-O(12,13)); PC(20:1(11Z)/18:2(10E,12Z)+=O(9)); PC(20:1(11Z)/18:2(9Z,11E)+=O(13)); PC(20:1(11Z)/18:3(10,12,15)-OH(9)); PC(20:1(11Z)/18:3(9,11,15)-OH(13)); PC(20:1(11Z)/20:3(5Z,11Z,14Z)-O(8,9)); PC(20:1(11Z)/20:3(5Z,8Z,11Z)-O(14R,15S)); PC(20:1(11Z)/20:3(5Z,8Z,14Z)-O(11S,12R)); PC(20:1(11Z)/20:3(6,8,11)-OH(5)); PC(20:1(11Z)/20:3(8Z,11Z,14Z)-2OH(5,6)); PC(20:1(11Z)/20:3(8Z,11Z,14Z)-O(5,6)); PC(20:1(11Z)/20:4(5E,8Z,12Z,14Z)-OH(11R)); PC(20:1(11Z)/20:4(5Z,7E,11Z,14Z)-OH(9)); PC(20:1(11Z)/20:4(5Z,8Z,10E,14Z)-OH(12S)); PC(20:1(11Z)/20:4(5Z,8Z,11Z,13E)+=O(15)); PC(20:1(11Z)/20:4(5Z,8Z,11Z,13E)-OH(15S)); PC(20:1(11Z)/20:4(5Z,8Z,11Z,14Z)-OH(16R)); PC(20:1(11Z)/20:4(5Z,8Z,11Z,14Z)-OH(17)); PC(20:1(11Z)/20:4(5Z,8Z,11Z,14Z)-OH(18R)); PC(20:1(11Z)/20:4(5Z,8Z,11Z,14Z)-OH(19S)); PC(20:1(11Z)/20:4(5Z,8Z,11Z,14Z)-OH(20)); PC(20:1(11Z)/20:4(6E,8Z,11Z,13E)-2OH(5S,15S)); PC(20:1(11Z)/20:4(6E,8Z,11Z,14Z)+=O(5)); PC(20:1(11Z)/20:4(6E,8Z,11Z,14Z)-OH(5S)); PC(20:1(11Z)/20:4(6Z,8E,10E,14Z)-2OH(5S,12R)); PC(20:1(11Z)/20:4(7E,9E,11Z,13E)-3OH(5S,6R,15S)); PC(20:1(11Z)/20:4(8Z,11Z,14Z,17Z)-2OH(5S,6R)); PC(20:1(11Z)/20:5(5Z,8Z,10E,14Z,17Z)-OH(12)); PC(20:1(11Z)/20:5(5Z,8Z,11Z,14Z,16E)-OH(18)); PC(20:1(11Z)/20:5(5Z,8Z,11Z,14Z,16E)-OH(18R)); PC(20:1(11Z)/20:5(6E,8Z,11Z,14Z,17Z)-OH(5)); PC(20:1(11Z)/20:5(7Z,9Z,11E,13E,17Z)-3OH(5,6,15)); PC(20:1(11Z)/22:5(4Z,7Z,10Z,13Z,19Z)-O(16,17)); PC(20:1(11Z)/22:6(4Z,7Z,10Z,12E,16Z,19Z)-OH(14)); PC(20:1(11Z)/22:6(4Z,7Z,10Z,13E,15E,19Z)-OH(17)); PC(20:1(11Z)/22:6(4Z,7Z,11E,13Z,15E,19Z)-2OH(10S,17)); PC(20:1(11Z)/22:6(4Z,8Z,10Z,13Z,16Z,19Z)-OH(7)); PC(20:1(11Z)/22:6(5Z,7Z,10Z,13Z,16Z,19Z)-OH(4)); PC(20:1(11Z)/22:6(5Z,8E,10Z,13Z,15E,19Z)-2OH(7S, 17S)); PC(20:1(11Z)/5-iso PGF2VI); PC(20:1(11Z)/6 keto-PGF1alpha); PC(20:1(11Z)/LTE4); PC(20:1(11Z)/PGD1); PC(20:1(11Z)/PGD2); PC(20:1(11Z)/PGE1); PC(20:1(11Z)/PGE2); PC(20:1(11Z)/PGF1alpha); PC(20:1(11Z)/PGF2alpha); PC(20:1(11Z)/PGJ2); PC(20:1(11Z)/TXB2); PC(20:2(11Z,14Z)/18:1(12Z)-2OH(9,10)); PC(20:2(11Z,14Z)/18:1(12Z)-O(9S,10R)); PC(20:2(11Z,14Z)/18:1(9Z)-O(12,13)); PC(20:2(11Z,14Z)/18:2(10E,12Z)+=O(9)); PC(20:2(11Z,14Z)/18:2(9Z,11E)+=O(13)); PC(20:2(11Z,14Z)/18:3(10,12,15)-OH(9)); PC(20:2(11Z,14Z)/18:3(9,11,15)-OH(13)); PC(20:2(11Z,14Z)/20:3(5Z,11Z,14Z)-O(8,9)); PC(20:2(11Z,14Z)/20:3(5Z,8Z,11Z)-O(14R,15S)); PC(20:2(11Z,14Z)/20:3(5Z,8Z,14Z)-O(11S,12R)); PC(20:2(11Z,14Z)/20:3(6,8,11)-OH(5)); PC(20:2(11Z,14Z)/20:3(8Z,11Z,14Z)-2OH(5,6)); PC(20:2(11Z,14Z)/20:3(8Z,11Z,14Z)-O(5,6)); PC(20:2(11Z,14Z)/20:4(5E,8Z,12Z,14Z)-OH(11R)); PC(20:2(11Z,14Z)/20:4(5Z,7E,11Z,14Z)-OH(9)); PC(20:2(11Z,14Z)/20:4(5Z,8Z,10E,14Z)-OH(12S)); PC(20:2(11Z,14Z)/20:4(5Z,8Z,11Z,13E)+=O(15)); PC(20:2(11Z,14Z)/20:4(5Z,8Z,11Z,13E)-OH(15S)); PC(20:2(11Z,14Z)/20:4(5Z,8Z,11Z,14Z)-OH(16R)); PC(20:2(11Z,14Z)/20:4(5Z,8Z,11Z,14Z)-OH(17)); PC(20:2(11Z,14Z)/20:4(5Z,8Z,11Z,14Z)-OH(18R)); PC(20:2(11Z,14Z)/20:4(5Z,8Z,11Z,14Z)-OH(19S)); PC(20:2(11Z,14Z)/20:4(5Z,8Z,11Z,14Z)-OH(20)); PC(20:2(11Z,14Z)/20:4(6E,8Z,11Z,13E)-2OH(5S,15S)); PC(20:2(11Z,14Z)/20:4(6E,8Z,11Z,14Z)+=O(5)); PC(20:2(11Z,14Z)/20:4(6E,8Z,11Z,14Z)-OH(5S)); PC(20:2(11Z,14Z)/20:4(6Z,8E,10E,14Z)-2OH(5S,12R)); PC(20:2(11Z,14Z)/20:4(7E,9E,11Z,13E)-3OH(5S,6R,15S)); PC(20:2(11Z,14Z)/20:4(8Z,11Z,14Z,17Z)-2OH(5S,6R)); PC(20:2(11Z,14Z)/20:5(5Z,8Z,10E,14Z,17Z)-OH(12)); PC(20:2(11Z,14Z)/20:5(5Z,8Z,11Z,14Z,16E)-OH(18)); PC(20:2(11Z,14Z)/20:5(5Z,8Z,11Z,14Z,16E)-OH(18R)); PC(20:2(11Z,14Z)/20:5(6E,8Z,11Z,14Z,17Z)-OH(5)); PC(20:2(11Z,14Z)/20:5(7Z,9Z,11E,13E,17Z)-3OH(5,6,15)); PC(20:2(11Z,14Z)/22:5(4Z,7Z,10Z,13Z,19Z)-O(16,17)); PC(20:2(11Z,14Z)/22:6(4Z,7Z,10Z,12E,16Z,19Z)-OH(14)); PC(20:2(11Z,14Z)/22:6(4Z,7Z,10Z,13E,15E,19Z)-OH(17)); PC(20:2(11Z,14Z)/22:6(4Z,7Z,11E,13Z,15E,19Z)-2OH(10S,17)); PC(20:2(11Z,14Z)/22:6(4Z,8Z,10Z,13Z,16Z,19Z)-OH(7)); PC(20:2(11Z,14Z)/22:6(5Z,7Z,10Z,13Z,16Z,19Z)-OH(4)); PC(20:2(11Z,14Z)/22:6(5Z,8E,10Z,13Z,15E,19Z)-2OH(7S, 17S)); PC(20:2(11Z,14Z)/5-iso PGF2VI); PC(20:2(11Z,14Z)/6 keto-PGF1alpha); PC(20:2(11Z,14Z)/LTE4); PC(20:2(11Z,14Z)/PGD1); PC(20:2(11Z,14Z)/PGD2); PC(20:2(11Z,14Z)/PGE1); PC(20:2(11Z,14Z)/PGE2); PC(20:2(11Z,14Z)/PGF1alpha); PC(20:2(11Z,14Z)/PGF2alpha); PC(20:2(11Z,14Z)/PGJ2); PC(20:2(11Z,14Z)/TXB2); PC(20:3(5Z,11Z,14Z)-O(8,9)/14:0); PC(20:3(5Z,11Z,14Z)-O(8,9)/14:1(9Z)); PC(20:3(5Z,11Z,14Z)-O(8,9)/15:0); PC(20:3(5Z,11Z,14Z)-O(8,9)/16:0); PC(20:3(5Z,11Z,14Z)-O(8,9)/16:1(9Z)); PC(20:3(5Z,11Z,14Z)-O(8,9)/17:0); PC(20:3(5Z,11Z,14Z)-O(8,9)/18:0); PC(20:3(5Z,11Z,14Z)-O(8,9)/18:1(11Z)); PC(20:3(5Z,11Z,14Z)-O(8,9)/18:1(9Z)); PC(20:3(5Z,11Z,14Z)-O(8,9)/18:2(9Z,12Z)); PC(20:3(5Z,11Z,14Z)-O(8,9)/18:3(6Z,9Z,12Z)); PC(20:3(5Z,11Z,14Z)-O(8,9)/18:3(9Z,12Z,15Z)); PC(20:3(5Z,11Z,14Z)-O(8,9)/18:4(6Z,9Z,12Z,15Z)); PC(20:3(5Z,11Z,14Z)-O(8,9)/20:0); PC(20:3(5Z,11Z,14Z)-O(8,9)/20:1(11Z)); PC(20:3(5Z,11Z,14Z)-O(8,9)/20:2(11Z,14Z)); PC(20:3(5Z,11Z,14Z)-O(8,9)/20:3(8Z,11Z,14Z)); PC(20:3(5Z,11Z,14Z)-O(8,9)/20:4(5Z,8Z,11Z,14Z)); PC(20:3(5Z,11Z,14Z)-O(8,9)/20:4(8Z,11Z,14Z,17Z)); PC(20:3(5Z,11Z,14Z)-O(8,9)/20:5(5Z,8Z,11Z,14Z,17Z)); PC(20:3(5Z,11Z,14Z)-O(8,9)/22:0); PC(20:3(5Z,11Z,14Z)-O(8,9)/22:1(13Z)); PC(20:3(5Z,11Z,14Z)-O(8,9)/22:2(13Z,16Z)); PC(20:3(5Z,11Z,14Z)-O(8,9)/22:3(10Z,13Z,16Z)); PC(20:3(5Z,11Z,14Z)-O(8,9)/22:4(7Z,10Z,13Z,16Z)); PC(20:3(5Z,11Z,14Z)-O(8,9)/22:5(4Z,7Z,10Z,13Z,16Z)); PC(20:3(5Z,11Z,14Z)-O(8,9)/22:5(7Z,10Z,13Z,16Z,19Z)); PC(20:3(5Z,11Z,14Z)-O(8,9)/22:6(4Z,7Z,10Z,13Z,16Z,19Z)); PC(20:3(5Z,11Z,14Z)-O(8,9)/24:0); PC(20:3(5Z,11Z,14Z)-O(8,9)/24:1(15Z)); PC(20:3(5Z,11Z,14Z)-O(8,9)/2:0); PC(20:3(5Z,11Z,14Z)-O(8,9)/DiMe(11,3)); PC(20:3(5Z,11Z,14Z)-O(8,9)/DiMe(11,5)); PC(20:3(5Z,11Z,14Z)-O(8,9)/DiMe(13,5)); PC(20:3(5Z,11Z,14Z)-O(8,9)/DiMe(9,3)); PC(20:3(5Z,11Z,14Z)-O(8,9)/DiMe(9,5)); PC(20:3(5Z,11Z,14Z)-O(8,9)/P-16:0); PC(20:3(5Z,11Z,14Z)-O(8,9)/P-18:0); PC(20:3(5Z,11Z,14Z)-O(8,9)/P-18:1(11Z)); PC(20:3(5Z,11Z,14Z)-O(8,9)/P-18:1(9Z)); PC(20:3(5Z,8Z,11Z)-O(14R,15S)/14:0); PC(20:3(5Z,8Z,11Z)-O(14R,15S)/14:1(9Z)); PC(20:3(5Z,8Z,11Z)-O(14R,15S)/15:0); PC(20:3(5Z,8Z,11Z)-O(14R,15S)/16:0); PC(20:3(5Z,8Z,11Z)-O(14R,15S)/16:1(9Z)); PC(20:3(5Z,8Z,11Z)-O(14R,15S)/17:0); PC(20:3(5Z,8Z,11Z)-O(14R,15S)/18:0); PC(20:3(5Z,8Z,11Z)-O(14R,15S)/18:1(11Z)); PC(20:3(5Z,8Z,11Z)-O(14R,15S)/18:1(9Z)); PC(20:3(5Z,8Z,11Z)-O(14R,15S)/18:2(9Z,12Z)); PC(20:3(5Z,8Z,11Z)-O(14R,15S)/18:3(6Z,9Z,12Z)); PC(20:3(5Z,8Z,11Z)-O(14R,15S)/18:3(9Z,12Z,15Z)); PC(20:3(5Z,8Z,11Z)-O(14R,15S)/18:4(6Z,9Z,12Z,15Z)); PC(20:3(5Z,8Z,11Z)-O(14R,15S)/20:0); PC(20:3(5Z,8Z,11Z)-O(14R,15S)/20:1(11Z)); PC(20:3(5Z,8Z,11Z)-O(14R,15S)/20:2(11Z,14Z)); PC(20:3(5Z,8Z,11Z)-O(14R,15S)/20:3(5Z,8Z,11Z)); PC(20:3(5Z,8Z,11Z)-O(14R,15S)/20:3(8Z,11Z,14Z)); PC(20:3(5Z,8Z,11Z)-O(14R,15S)/20:4(5Z,8Z,11Z,14Z)); PC(20:3(5Z,8Z,11Z)-O(14R,15S)/20:4(8Z,11Z,14Z,17Z)); PC(20:3(5Z,8Z,11Z)-O(14R,15S)/20:5(5Z,8Z,11Z,14Z,17Z)); PC(20:3(5Z,8Z,11Z)-O(14R,15S)/22:0); PC(20:3(5Z,8Z,11Z)-O(14R,15S)/22:1(13Z)); PC(20:3(5Z,8Z,11Z)-O(14R,15S)/22:2(13Z,16Z)); PC(20:3(5Z,8Z,11Z)-O(14R,15S)/22:3(10Z,13Z,16Z)); PC(20:3(5Z,8Z,11Z)-O(14R,15S)/22:4(7Z,10Z,13Z,16Z)); PC(20:3(5Z,8Z,11Z)-O(14R,15S)/22:5(4Z,7Z,10Z,13Z,16Z)); PC(20:3(5Z,8Z,11Z)-O(14R,15S)/22:5(7Z,10Z,13Z,16Z,19Z)); PC(20:3(5Z,8Z,11Z)-O(14R,15S)/22:6(4Z,7Z,10Z,13Z,16Z,19Z)); PC(20:3(5Z,8Z,11Z)-O(14R,15S)/24:0); PC(20:3(5Z,8Z,11Z)-O(14R,15S)/24:1(15Z)); PC(20:3(5Z,8Z,11Z)-O(14R,15S)/2:0); PC(20:3(5Z,8Z,11Z)-O(14R,15S)/DiMe(11,3)); PC(20:3(5Z,8Z,11Z)-O(14R,15S)/DiMe(11,5)); PC(20:3(5Z,8Z,11Z)-O(14R,15S)/DiMe(13,5)); PC(20:3(5Z,8Z,11Z)-O(14R,15S)/DiMe(9,3)); PC(20:3(5Z,8Z,11Z)-O(14R,15S)/DiMe(9,5)); PC(20:3(5Z,8Z,11Z)-O(14R,15S)/P-16:0); PC(20:3(5Z,8Z,11Z)-O(14R,15S)/P-18:0); PC(20:3(5Z,8Z,11Z)-O(14R,15S)/P-18:1(11Z)); PC(20:3(5Z,8Z,11Z)-O(14R,15S)/P-18:1(9Z)); PC(20:3(5Z,8Z,11Z)/18:1(12Z)-2OH(9,10)); PC(20:3(5Z,8Z,11Z)/18:1(12Z)-O(9S,10R)); PC(20:3(5Z,8Z,11Z)/18:1(9Z)-O(12,13)); PC(20:3(5Z,8Z,11Z)/18:2(10E,12Z)+=O(9)); PC(20:3(5Z,8Z,11Z)/18:2(9Z,11E)+=O(13)); PC(20:3(5Z,8Z,11Z)/18:3(10,12,15)-OH(9)); PC(20:3(5Z,8Z,11Z)/18:3(9,11,15)-OH(13)); PC(20:3(5Z,8Z,11Z)/20:3(5Z,11Z,14Z)-O(8,9)); PC(20:3(5Z,8Z,11Z)/20:3(5Z,8Z,11Z)-O(14R,15S)); PC(20:3(5Z,8Z,11Z)/20:3(5Z,8Z,14Z)-O(11S,12R)); PC(20:3(5Z,8Z,11Z)/20:3(6,8,11)-OH(5)); PC(20:3(5Z,8Z,11Z)/20:3(8Z,11Z,14Z)-2OH(5,6)); PC(20:3(5Z,8Z,11Z)/20:3(8Z,11Z,14Z)-O(5,6)); PC(20:3(5Z,8Z,11Z)/20:4(5E,8Z,12Z,14Z)-OH(11R)); PC(20:3(5Z,8Z,11Z)/20:4(5Z,7E,11Z,14Z)-OH(9)); PC(20:3(5Z,8Z,11Z)/20:4(5Z,8Z,10E,14Z)-OH(12S)); PC(20:3(5Z,8Z,11Z)/20:4(5Z,8Z,11Z,13E)+=O(15)); PC(20:3(5Z,8Z,11Z)/20:4(5Z,8Z,11Z,13E)-OH(15S)); PC(20:3(5Z,8Z,11Z)/20:4(5Z,8Z,11Z,14Z)-OH(16R)); PC(20:3(5Z,8Z,11Z)/20:4(5Z,8Z,11Z,14Z)-OH(17)); PC(20:3(5Z,8Z,11Z)/20:4(5Z,8Z,11Z,14Z)-OH(18R)); PC(20:3(5Z,8Z,11Z)/20:4(5Z,8Z,11Z,14Z)-OH(19S)); PC(20:3(5Z,8Z,11Z)/20:4(5Z,8Z,11Z,14Z)-OH(20)); PC(20:3(5Z,8Z,11Z)/20:4(6E,8Z,11Z,13E)-2OH(5S,15S)); PC(20:3(5Z,8Z,11Z)/20:4(6E,8Z,11Z,14Z)+=O(5)); PC(20:3(5Z,8Z,11Z)/20:4(6E,8Z,11Z,14Z)-OH(5S)); PC(20:3(5Z,8Z,11Z)/20:4(6Z,8E,10E,14Z)-2OH(5S,12R)); PC(20:3(5Z,8Z,11Z)/20:4(7E,9E,11Z,13E)-3OH(5S,6R,15S)); PC(20:3(5Z,8Z,11Z)/20:4(8Z,11Z,14Z,17Z)-2OH(5S,6R)); PC(20:3(5Z,8Z,11Z)/20:5(5Z,8Z,10E,14Z,17Z)-OH(12)); PC(20:3(5Z,8Z,11Z)/20:5(5Z,8Z,11Z,14Z,16E)-OH(18)); PC(20:3(5Z,8Z,11Z)/20:5(5Z,8Z,11Z,14Z,16E)-OH(18R)); PC(20:3(5Z,8Z,11Z)/20:5(6E,8Z,11Z,14Z,17Z)-OH(5)); PC(20:3(5Z,8Z,11Z)/20:5(7Z,9Z,11E,13E,17Z)-3OH(5,6,15)); PC(20:3(5Z,8Z,11Z)/22:5(4Z,7Z,10Z,13Z,19Z)-O(16,17)); PC(20:3(5Z,8Z,11Z)/22:6(4Z,7Z,10Z,12E,16Z,19Z)-OH(14)); PC(20:3(5Z,8Z,11Z)/22:6(4Z,7Z,10Z,13E,15E,19Z)-OH(17)); PC(20:3(5Z,8Z,11Z)/22:6(4Z,7Z,11E,13Z,15E,19Z)-2OH(10S,17)); PC(20:3(5Z,8Z,11Z)/22:6(4Z,8Z,10Z,13Z,16Z,19Z)-OH(7)); PC(20:3(5Z,8Z,11Z)/22:6(5Z,7Z,10Z,13Z,16Z,19Z)-OH(4)); PC(20:3(5Z,8Z,11Z)/22:6(5Z,8E,10Z,13Z,15E,19Z)-2OH(7S, 17S)); PC(20:3(5Z,8Z,11Z)/5-iso PGF2VI); PC(20:3(5Z,8Z,11Z)/6 keto-PGF1alpha); PC(20:3(5Z,8Z,11Z)/LTE4); PC(20:3(5Z,8Z,11Z)/PGD1); PC(20:3(5Z,8Z,11Z)/PGD2); PC(20:3(5Z,8Z,11Z)/PGE1); PC(20:3(5Z,8Z,11Z)/PGE2); PC(20:3(5Z,8Z,11Z)/PGF1alpha); PC(20:3(5Z,8Z,11Z)/PGF2alpha); PC(20:3(5Z,8Z,11Z)/PGJ2); PC(20:3(5Z,8Z,11Z)/TXB2); PC(20:3(5Z,8Z,14Z)-O(11S,12R)/14:0); PC(20:3(5Z,8Z,14Z)-O(11S,12R)/14:1(9Z)); PC(20:3(5Z,8Z,14Z)-O(11S,12R)/15:0); PC(20:3(5Z,8Z,14Z)-O(11S,12R)/16:0); PC(20:3(5Z,8Z,14Z)-O(11S,12R)/16:1(9Z)); PC(20:3(5Z,8Z,14Z)-O(11S,12R)/17:0); PC(20:3(5Z,8Z,14Z)-O(11S,12R)/18:0); PC(20:3(5Z,8Z,14Z)-O(11S,12R)/18:1(11Z)); PC(20:3(5Z,8Z,14Z)-O(11S,12R)/18:1(9Z)); PC(20:3(5Z,8Z,14Z)-O(11S,12R)/18:2(9Z,12Z)); PC(20:3(5Z,8Z,14Z)-O(11S,12R)/18:3(6Z,9Z,12Z)); PC(20:3(5Z,8Z,14Z)-O(11S,12R)/18:3(9Z,12Z,15Z)); PC(20:3(5Z,8Z,14Z)-O(11S,12R)/18:4(6Z,9Z,12Z,15Z)); PC(20:3(5Z,8Z,14Z)-O(11S,12R)/20:0); PC(20:3(5Z,8Z,14Z)-O(11S,12R)/20:1(11Z)); PC(20:3(5Z,8Z,14Z)-O(11S,12R)/20:2(11Z,14Z)); PC(20:3(5Z,8Z,14Z)-O(11S,12R)/20:3(5Z,8Z,11Z)); PC(20:3(5Z,8Z,14Z)-O(11S,12R)/20:3(8Z,11Z,14Z)); PC(20:3(5Z,8Z,14Z)-O(11S,12R)/20:4(5Z,8Z,11Z,14Z)); PC(20:3(5Z,8Z,14Z)-O(11S,12R)/20:4(8Z,11Z,14Z,17Z)); PC(20:3(5Z,8Z,14Z)-O(11S,12R)/20:5(5Z,8Z,11Z,14Z,17Z)); PC(20:3(5Z,8Z,14Z)-O(11S,12R)/22:0); PC(20:3(5Z,8Z,14Z)-O(11S,12R)/22:1(13Z))

Protein: 1-phosphatidylinositol 4,5-bisphosphate phosphodiesterase delta-3 (gene PLCD3, UniProt Q8N3E9, HMDBP04457, locus 17q21.31); also called PLC-delta-3, Phosphoinositide phospholipase C-delta-3, Phospholipase C-delta-3 (part 6 of 23)